Prevotella_35 (cgj-tang/MAMBO_MCMC_run): genome-scale metabolic model of an organism or community that the file does not name
File Prevotella_35.xml in the GitHub repository cgj-tang/MAMBO_MCMC_run.

The model has 830 reactions, 851 metabolites and 466 genes. Metabolites by compartment: cytosol_0 787, extracellular_0 64.
The model file names no subsystems; reactions are grouped by the subsystem or pathway that their identifiers have in BiGG, VMH, KEGG or MetaCyc, so a group may be only a fragment of its pathway.

Subsystems (reactions, genes):
- Reactions with no subsystem: 262, 175
- Transport: 68, 35
- Exchange and demand reactions: 67, 0
- Purine metabolism: 46, 29
- Pyrimidine metabolism: 40, 35
- Fatty acid biosynthesis: 33, 14
- Lipopolysaccharide biosynthesis: 18, 9
- Porphyrin and chlorophyll metabolism: 17, 5
- Phenylalanine, tyrosine and tryptophan biosynthesis: 15, 12
- Ubiquinone and other terpenoid-quinone biosynthesis: 15, 6
- Glycine, serine and threonine metabolism: 14, 17
- Folate biosynthesis: 13, 9
- Nicotinate and nicotinamide metabolism: 13, 12
- Amino sugar and nucleotide sugar metabolism: 13, 19
- Glycolysis / Gluconeogenesis: 12, 12
- Cysteine and methionine metabolism: 11, 9
- Terpenoid backbone biosynthesis: 11, 7
- Pentose phosphate pathway: 9, 8
- Alanine, aspartate and glutamate metabolism: 8, 11
- Pantothenate and CoA biosynthesis: 8, 5
- One carbon pool by folate: 8, 5
- Riboflavin metabolism: 7, 4
- Galactose metabolism: 7, 5
- Lysine biosynthesis: 6, 6
- Peptidoglycan biosynthesis: 6, 4
- Streptomycin biosynthesis: 5, 6
- Thiamine metabolism: 5, 4
- Pyruvate metabolism: 5, 4
- Starch and sucrose metabolism: 5, 6
- Citrate cycle (TCA cycle): 4, 5
- Fructose and mannose metabolism: 4, 5
- Arginine and proline metabolism: 4, 3
- Pentose and glucuronate interconversions: 4, 2
- Vitamin B6 metabolism: 4, 4
- D-Glutamine and D-glutamate metabolism: 3, 3
- Valine, leucine and isoleucine degradation: 3, 1
- Methane metabolism: 3, 3
- Histidine metabolism: 3, 3
- Nitrogen metabolism: 3, 2
- Propanoate metabolism: 3, 3
- Taurine and hypotaurine metabolism: 2, 2
- Glycerophospholipid metabolism: 2, 2
- superpathway of chorismate metabolism: 2, 1
- beta-Alanine metabolism: 2, 2
- Glutathione metabolism: 2, 3
- Glyoxylate and dicarboxylate metabolism: 2, 3
- Carbon fixation in photosynthetic organisms: 2, 2
- long-chain fatty acid activation: 2, 3
- aerobic respiration I (cytochrome c): 2, 5
- Biotin metabolism: 2, 2
- D-Alanine metabolism: 2, 1
- Lipid A-core biosynthesis (E. coli K-12): 2, 0
- Lipoic acid metabolism: 1, 1
- S-adenosyl-L-methionine cycle I: 1, 1
- superoxide radicals degradation: 1, 1
- Aminobenzoate degradation: 1, 1
- Butanoate metabolism: 1, 3
- superpathway of (Kdo)2-lipid A biosynthesis: 1, 1
- ATP biosynthesis: 1, 8
- sedoheptulose bisphosphate bypass: 1, 1
- superpathway of methylglyoxal degradation: 1, 1
- Butirosin and neomycin biosynthesis: 1, 1
- L-lysine biosynthesis I: 1, 1
- superpathway of histidine, purine, and pyrimidine biosynthesis: 1, 2
- Phenylalanine metabolism: 1, 1
- enterobacterial common antigen biosynthesis: 1, 1
- Carbon fixation pathways in prokaryotes: 1, 4
- Valine, leucine and isoleucine biosynthesis: 1, 0
- aminopropanol phosphate biosynthesis II: 1, 0
- Tropane, piperidine and pyridine alkaloid biosynthesis: 1, 0
- Lysine degradation: 1, 0
- L-isoleucine degradation I: 1, 0
- L-leucine degradation I: 1, 0

Biomass reaction GramNegativeBiomass auto biomass: 35.5403 H2O + 40.1102 ATP + 0.00309647 NAD + 0.00309647 NADP + 0.00309647 CoA + 0.00309647 FAD + 0.00309647 Pyridoxal phosphate + 0.00309647 S-Adenosyl-L-methionine + 0.219088 L-Glutamate + 0.00309647 Heme + 0.00309647 Mn2+ + 0.50987 Glycine + 0.00309647 Zn2+ + 0.427934 L-Alanine + 0.135407 GTP + 0.285438 L-Lysine + 0.200831 L-Aspartate + 0.00309647 GSH + 0.00309647 Sulfate + 0.246697 L-Arginine + 0.0841036 CTP + 0.219088 L-Glutamine + 0.179456 L-Serine + 0.00309647 TPP + 0.00309647 Cu2+ + 0.127801 L-Methionine + 0.0908319 UTP + 0.00309647 Ca2+ + 0.0472019 L-Tryptophan + 0.154519 L-Phenylalanine + 0.120677 L-Tyrosine + 0.0761465 L-Cysteine + 0.00309647 Tetrahydrofolate + 0.00309647 Cl- + 0.375389 L-Leucine + 0.0173253 dATP + 0.00309647 Putrescine + 0.0792636 L-Histidine + 0.184355 L-Proline + 0.200831 L-Asparagine + 0.00309647 Co2+ + 0.352233 L-Valine + 0.211073 L-Threonine + 0.00309647 Calomide + 0.00309647 10-Formyltetrahydrofolate + 0.00309647 K+ + 0.00309647 Riboflavin + 0.0147173 dGTP + 0.00309647 Mg + 0.00309647 Spermidine + 0.241799 L-Isoleucine + 0.00309647 5-Methyltetrahydrofolate + 0.0147173 dCTP + 0.0173253 TTP + 0.00309647 Siroheme + 0.0250106 Bactoprenyl diphosphate + 0.00309647 Fe2+ + 0.00309647 fe3 + 0.00309647 ACP + 0.00309647 2-Demethylmenaquinone 8 + 0.0250106 core oligosaccharide lipid A + 0.00309647 Menaquinone 8 + 0.010648 phosphatidylethanolamine dioctadecanoyl + 0.010648 Phosphatidylglycerol dioctadecanoyl + 0.00309647 Ubiquinone-8 + 0.0250106 Peptidoglycan polymer (n subunits) + 0.010648 Diisoheptadecanoylphosphatidylethanolamine + 0.010648 Dianteisoheptadecanoylphosphatidylethanolamine + 0.010648 Diisoheptadecanoylphosphatidylglycerol + 0.010648 Dianteisoheptadecanoylphosphatidylglycerol + 0.010648 Stearoylcardiolipin (B. subtilis) + 0.010648 Isoheptadecanoylcardiolipin (B. subtilis) + 0.010648 Anteisoheptadecanoylcardiolipin (B. subtilis) + Protein biosynthesis + DNA replication + RNA transcription => 40 ADP + 39.9969 Phosphate + 0.484603 PPi + 40 H+ + 0.00309647 Dimethylbenzimidazole + 0.00309647 Cobinamide + Biomass + 0.00309647 apo-ACP + 0.0250106 Peptidoglycan polymer (n-1 subunits)